Amino acid metabolism: Valine, Leucine and Isoleucine biosynthesis in an organism or community that the file does not name
Subsystem of SRR9222322.asm1 (Gibbons-Lab/2021_microbiome_course_data), a genome-scale metabolic model of an organism or community that the file does not name. It holds 3 reactions and 3 genes.
The model file names no subsystems; reactions are grouped by the subsystem or pathway that their identifiers have in BiGG, VMH, KEGG or MetaCyc, so a group may be only a fragment of its pathway.

1. Acetolactate synthase (step 2)
   2-(alpha-Hydroxyethyl)thiamine diphosphate + Pyruvate -> (S)-2-Acetolactate + Thiamine diphosphate  (cytosol)
   Genes: k141_100_179 or k141_88_85

2. Ketol-acid reductoisomerase
   (S)-2-Aceto-2-hydroxybutanoate -> (R)-3-Hydroxy-3-methyl-2-oxopentanoate  (cytosol)
   Genes: k141_100_180

3. Ketol-acid reductoisomerase, (R)-2,3-Dihydroxy-3-methylpentanoate forming
   (R)-3-Hydroxy-3-methyl-2-oxopentanoate + H+ + NADPH -> (R)-2,3-Dihydroxy-3-methylpentanoate + NADP+  (cytosol)
   Genes: k141_100_180